Cardiolipin Biosynthesis CL(a-15:0/i-17:0/i-22:0/23:0) (SMP0455051)

Organism: Homo sapiens
Category: Metabolite Pathway / Metabolic

Description:
Cardiolipin (CL) is an important component of the inner mitochondrial membrane where it constitutes about 20% of the total lipid composition. It is essential for the optimal function of numerous enzymes that are involved in mitochondrial energy metabolism (Wikipedia). Cardiolipin biosynthesis occurs mainly in the mitochondria, but there also exists an alternative synthesis route for CDP-diacylglycerol that takes place in the endoplasmic reticulum. This second route may supplement this pathway. All membrane-localized enzymes are coloured dark green in the image. First, dihydroxyacetone phosphate (or glycerone phosphate) from glycolysis is used by the cytosolic enzyme glycerol-3-phosphate dehydrogenase [NAD(+)] to synthesize sn-glycerol 3-phosphate. Second, the mitochondrial outer membrane enzyme glycerol-3-phosphate acyltransferase esterifies an acyl-group to the sn-1 position of sn-glycerol 3-phosphate to form 1-acyl-sn-glycerol 3-phosphate (lysophosphatidic acid or LPA). Third, the enzyme 1-acyl-sn-glycerol-3-phosphate acyltransferase converts LPA into phosphatidic acid (PA or 1,2-diacyl-sn-glycerol 3-phosphate) by esterifying an acyl-group to the sn-2 position of the glycerol backbone. PA is then transferred to the inner mitochondrial membrane to continue cardiolipin synthesis. Fourth, magnesium-dependent phosphatidate cytidylyltransferase catalyzes the conversion of PA into CDP-diacylglycerol. Fifth, CDP-diacylglycerol--glycerol-3-phosphate 3-phosphatidyltransferase synthesizes phosphatidylglycerophosphate (PGP). Sixth, phosphatidylglycerophosphatase and protein-tyrosine phosphatase dephosphorylates PGP to form phosphatidylglycerol (PG). Last, cardiolipin synthase catalyzes the synthesis of cardiolipin by transferring a phosphatidyl group from a second CDP-diacylglycerol to PG. It requires a divalent metal cation cofactor.

Proteins:
Glycerol-3-phosphate dehydrogenase [NAD(+)], cytoplasmic (GPD1, P21695); 1-Acyl-sn-glycerol-3-phosphate acyltransferase epsilon (AGPAT5, Q9NUQ2); Phosphatidate cytidylyltransferase 2 (CDS2, O95674); CDP-diacylglycerol--glycerol-3-phosphate 3-phosphatidyltransferase, mitochondrial (PGS1, Q32NB8); Phosphatidylglycerophosphatase and protein-tyrosine phosphatase 1 (PTPMT1, Q8WUK0); Cardiolipin synthase (CRLS1, Q9UJA2); Glycerol-3-phosphate acyltransferase

Genes in the diagram:
GPAM

Metabolites:
Anteisopentadecanoyl-CoA; CDP-DG(a-15:0/i-17:0); Coenzyme A; Cytidine monophosphate; Cytidine triphosphate; Dihydroxyacetone phosphate; Glycerol 3-phosphate; Hydrogen Ion; Isoheptadecanoyl-CoA; NAD; NADH; PG(16:0/16:0); Phosphate; Pyrophosphate; Water

Reactions among these elements:
1. Dihydroxyacetone phosphate + NADH => Glycerol 3-phosphate + NAD; catalysed by Glycerol-3-phosphate dehydrogenase [NAD(+)], cytoplasmic (GPD1)

References:
PMID 16678169, PMID 21173190, PMID 22409430, PMID 18238778, PMID 16460752, PMID 24549054, PMID 7772607, PMID 14702039, PMID 17974005